699037.5 (emmamglass/PATHGENN): Primary bile acid biosynthesis
Organism: Clostridioides difficile M68
4 reactions and 1 gene.
The model file names no subsystems; reactions are grouped by the subsystem or pathway that their identifiers have in BiGG, VMH, KEGG or MetaCyc, so a group may be only a fragment of its pathway.
Identifiers like micb:MicB006_2476 are KEGG genes, often of other species, which seem to stand in for this genome's matching genes.

reaction | equation | compartment | EC | gene rule | PMID
rxn02795_c: Glycochenodeoxycholate amidohydrolase | Glycochenodeoxycholate + H2O <=> Chenodiol + Glycine | cytosol | 3.5.1.24 | micb:MicB006_2476 | -
rxn04068_c: Glycocholate amidohydrolase | Glycocholate + H2O <=> Cholate + Glycine | cytosol | 3.5.1.24 | micb:MicB006_2476 | -
rxn02015_c: Taurocholate amidohydrolase | Taurocholate + H2O <=> Taurine + Cholate | cytosol | 3.5.1.24 | micb:MicB006_2476 | -
rxn02796_c: chenodeoxycholoyltaurine amidohydrolase | Taurochenodeoxycholate + H2O <=> Taurine + Chenodiol | cytosol | 3.5.1.24, 3.5.1.74 | micb:MicB006_2476 | -